Cardiolipin Biosynthesis CL(8:0/17:0/i-18:0/i-21:0) (SMP0302172)

Organism: Mus musculus
Category: Metabolite Pathway / Metabolic

Summary:
Cardiolipin (CL) is an important component of the inner mitochondrial membrane where it constitutes about 20% of the total lipid composition. It is essential for the optimal function of numerous enzymes that are involved in mitochondrial energy metabolism (Wikipedia). Cardiolipin biosynthesis occurs mainly in the mitochondria, but there also exists an alternative synthesis route for CDP-diacylglycerol that takes place in the endoplasmic reticulum. This second route may supplement this pathway. All membrane-localized enzymes are coloured dark green in the image. First, dihydroxyacetone phosphate (or glycerone phosphate) from glycolysis is used by the cytosolic enzyme glycerol-3-phosphate dehydrogenase [NAD(+)] to synthesize sn-glycerol 3-phosphate. Second, the mitochondrial outer membrane enzyme glycerol-3-phosphate acyltransferase esterifies an acyl-group to the sn-1 position of sn-glycerol 3-phosphate to form 1-acyl-sn-glycerol 3-phosphate (lysophosphatidic acid or LPA). Third, the enzyme 1-acyl-sn-glycerol-3-phosphate acyltransferase converts LPA into phosphatidic acid (PA or 1,2-diacyl-sn-glycerol 3-phosphate) by esterifying an acyl-group to the sn-2 position of the glycerol backbone. PA is then transferred to the inner mitochondrial membrane to continue cardiolipin synthesis. Fourth, magnesium-dependent phosphatidate cytidylyltransferase catalyzes the conversion of PA into CDP-diacylglycerol. Fifth, CDP-diacylglycerol--glycerol-3-phosphate 3-phosphatidyltransferase synthesizes phosphatidylglycerophosphate (PGP). Sixth, phosphatidylglycerophosphatase and protein-tyrosine phosphatase dephosphorylates PGP to form phosphatidylglycerol (PG). Last, cardiolipin synthase catalyzes the synthesis of cardiolipin by transferring a phosphatidyl group from a second CDP-diacylglycerol to PG. It requires a divalent metal cation cofactor.

References:
PMID 3027100, PMID 3755721, PMID 3015943, PMID 1721057, PMID 16682971, PMID 16141072